ScoHomology (Salb-GEM): Alanine and Aspartate Metabolism
Organism: Streptomyces albus J1074
5 reactions and 7 genes.
The model file names no subsystems; reactions are grouped by the subsystem or pathway that their identifiers have in BiGG, VMH, KEGG or MetaCyc, so a group may be only a fragment of its pathway.

1. alanine racemase, EC 5.1.1.1
   L-Alanine <=> D-Alanine  (cytoplasm)
   Genes: AGI90119.1
   Note: Included by getModelFromHomology

2. L-alanine transaminase, EC 2.6.1.2
   2-Oxoglutarate + L-Alanine <=> L-Glutamate + Pyruvate  (cytoplasm)
   Genes: AGI88884.1 or AGI90399.1 or AGI88884.1 or AGI90399.1
   Note: Included by getModelFromHomology

3. aspartate transaminase, EC 2.6.1.1
   2-Oxoglutarate + L-Aspartate <=> L-Glutamate + Oxaloacetate  (cytoplasm)
   Genes: AGI90039.1 or AGI89532.1
   Note: Included by getModelFromHomology

4. L-aspartate oxidase, EC 1.4.3.16
   L-Aspartate + H2O + O2 => Hydrogen peroxide + Ammonium + Oxaloacetate  (cytoplasm)
   Genes: AGI89816.1
   Note: Included by getModelFromHomology

5. aspartate ammonia-lyase, EC 4.3.1.1
   L-Aspartate <=> Fumarate + Ammonium  (cytoplasm)
   Genes: AGI90466.1
   Note: Included by getModelFromHomology

Genes: AGI90119.1, AGI88884.1, AGI90399.1, AGI89816.1, AGI90466.1, AGI90039.1, AGI89532.1